streptorubin B biosynthesis in an organism or community that the file does not name
Subsystem of GCA_029023785.1 (dienerlab/2026_strain_course), a genome-scale metabolic model of an organism or community that the file does not name. It holds 77 reactions and 8 genes.

1. Dodecanoyl-[acyl-carrier protein]:malonyl-CoA C-acyltransferase(decarboxylating, oxoacyl- and enoyl-reducing), EC 1.3.1.9
   H+ + NADH + (2E)-Dodecenoyl-[acp] → NAD + Dodecanoyl-ACP  (cytosol)
   Genes: CP118955_1_1357 or CP118955_1_1675 or CP118955_1_1813

2. dodecanoyl-[acyl-carrier-protein]:malonyl-[acyl-carrier-protein] C-acyltransferase (decarboxylating), EC 2.3.1.179, 2.3.1.41
   H+ + Dodecanoyl-ACP + Malonyl-acyl-carrierprotein- → CO2 + 3-oxotetradecanoyl-acp + ACP  (cytosol)
   Genes: CP118955_1_131 or CP118955_1_1674 or CP118955_1_1675 or CP118955_1_1678 or CP118955_1_1813

3. (3R)-3-Hydroxytetradecanoyl-[acyl-carrier-protein]:NADP+ oxidoreductase, EC 2.3.1.85, 2.3.1.86
   NADP + HMA ⇌ H+ + NADPH + 3-oxotetradecanoyl-acp  (cytosol)
   Genes: CP118955_1_1675 or CP118955_1_1813

4. acetyl-CoA:[acyl-carrier-protein] S-acetyltransferase, EC 2.3.1.180
   Acetyl-CoA + ACP ⇌ CoA + Acetyl-ACP  (cytosol)
   Genes: CP118955_1_131 or CP118955_1_1675 or CP118955_1_1678 or CP118955_1_1813

5. Acyl-[acyl-carrier-protein]:malonyl-[acyl-carrier-protein] C-acyltransferase (decarboxylating), EC 2.3.1.179, 2.3.1.41
   H+ + Malonyl-acyl-carrierprotein- + Acetyl-ACP → CO2 + Acetoacetyl-ACP + ACP  (cytosol)
   Genes: CP118955_1_131 or CP118955_1_1674 or CP118955_1_1675 or CP118955_1_1678 or CP118955_1_1813

6. (3R)-3-Hydroxybutanoyl-[acyl-carrier protein]:NADP+ oxidoreductase, EC 2.3.1.85, 2.3.1.86
   NADP + (R)-3-Hydroxybutanoyl-[acyl-carrier protein] ⇌ H+ + NADPH + Acetoacetyl-ACP  (cytosol)
   Genes: CP118955_1_1675 or CP118955_1_1813

7. (3R)-3-Hydroxybutanoyl-[acyl-carrier-protein] hydro-lyase, EC 4.2.1.59
   (R)-3-Hydroxybutanoyl-[acyl-carrier protein] → H2O + But-2-enoyl-[acyl-carrier protein]  (cytosol)
   Genes: CP118955_1_1356 or CP118955_1_1672

8. Butyryl-[acyl-carrier protein]:malonyl-CoA C-acyltransferase(decarboxylating, oxoacyl- and enoyl-reducing), EC 1.3.1.9
   H+ + NADH + But-2-enoyl-[acyl-carrier protein] → NAD + Butyryl-ACP  (cytosol)
   Genes: CP118955_1_1357 or CP118955_1_1675 or CP118955_1_1813

9. butyryl-[acyl-carrier protein]:malonyl-[acyl-carrier-protein] C-acyltransferase (decarboxylating), EC 2.3.1.179, 2.3.1.41
   H+ + Butyryl-ACP + Malonyl-acyl-carrierprotein- → CO2 + 3-Oxohexanoyl-[acp] + ACP  (cytosol)
   Genes: CP118955_1_131 or CP118955_1_1674 or CP118955_1_1675 or CP118955_1_1678 or CP118955_1_1813

10. (3R)-3-Hydroxyhexanoyl-[acyl-carrier-protein]:NADP+ oxidoreductase, EC 2.3.1.85, 2.3.1.86
   NADP + D-3-Hydroxyhexanoyl-[acp] ⇌ H+ + NADPH + 3-Oxohexanoyl-[acp]  (cytosol)
   Genes: CP118955_1_1675 or CP118955_1_1813

11. 3-hydroxyacyl-[acyl-carrier-protein] dehydratase (n-C4:0), EC 4.2.1.59
   (R)-3-Hydroxyacyl-[acyl-carrier protein] ⇌ H2O + But-2-enoyl-[acyl-carrier protein]  (cytosol)
   Genes: CP118955_1_1356 or CP118955_1_1672

12. (3R)-3-Hydroxybutanoyl-[acyl-carrier-protein] hydro-lyase, EC 2.3.1.85, 2.3.1.86
   D-3-Hydroxyhexanoyl-[acp] ⇌ H2O + (2E)-Hexenoyl-[acp]  (cytosol)
   Genes: CP118955_1_131 or CP118955_1_1356 or CP118955_1_1672 or CP118955_1_1675 or CP118955_1_1813

13. Hexanoyl-[acyl-carrier protein]:malonyl-CoA C-acyltransferase(decarboxylating, oxoacyl- and enoyl-reducing), EC 1.3.1.9
   H+ + NADH + (2E)-Hexenoyl-[acp] → NAD + Hexanoyl-ACP  (cytosol)
   Genes: CP118955_1_1357 or CP118955_1_1675 or CP118955_1_1813

14. hexanoyl-[acyl-carrier protein]:malonyl-[acyl-carrier-protein] C-acyltransferase (decarboxylating), EC 2.3.1.179, 2.3.1.41
   H+ + Hexanoyl-ACP + Malonyl-acyl-carrierprotein- → CO2 + 3-oxooctanoyl-acp + ACP  (cytosol)
   Genes: CP118955_1_131 or CP118955_1_1674 or CP118955_1_1675 or CP118955_1_1678 or CP118955_1_1813

15. (3R)-3-Hydroxyoctanoyl-[acyl-carrier-protein]:NADP+ oxidoreductase, EC 2.3.1.85, 2.3.1.86
   NADP + (R)-3-Hydroxyoctanoyl-[acyl-carrier protein] ⇌ H+ + NADPH + 3-oxooctanoyl-acp  (cytosol)
   Genes: CP118955_1_1675 or CP118955_1_1813

16. (3R)-3-Hydroxypalmitoyl-[acyl-carrier-protein] hydro-lyase, EC 2.3.1.85, 2.3.1.86
   R-3-hydroxypalmitoyl-acyl-carrierprotein- ⇌ H2O + (2E)-Hexadecenoyl-[acp]  (cytosol)
   Genes: CP118955_1_131 or CP118955_1_1356 or CP118955_1_1672 or CP118955_1_1675 or CP118955_1_1813

17. Hexadecanoyl-[acyl-carrier protein]:malonyl-CoA C-acyltransferase(decarboxylating, oxoacyl- and enoyl-reducing), EC 1.3.1.9
   H+ + NADH + (2E)-Hexadecenoyl-[acp] → NAD + hexadecanoyl-acp  (cytosol)
   Genes: CP118955_1_1357 or CP118955_1_1675 or CP118955_1_1813

18. trans hexadecenoyl-[acp] reductase, EC 1.3.1.9
   H+ + NADH + (2E)-Hexadecenoyl-[acp] → NAD + Palmitoyl-ACP  (cytosol)
   Genes: CP118955_1_1357

19. 3-oxoacyl-[acyl-carrier-protein] synthase (n-C18:0), EC 2.3.1.179, 2.3.1.41
   H+ + Malonyl-acyl-carrierprotein- + Palmitoyl-ACP → CO2 + ACP + 3-Oxooctadecanoyl-[acyl-carrier protein]  (cytosol)
   Genes: CP118955_1_1674

20. 3-oxoacyl-[acyl-carrier-protein] reductase (n-C18:0), EC 1.1.1.100
   H+ + NADPH + 3-Oxooctadecanoyl-[acyl-carrier protein] ⇌ NADP + R-3-Hydroxyoctadecanoyl-acyl-carrierprotein-  (cytosol)

21. 3-hydroxyacyl-[acyl-carrier-protein] dehydratase (n-C18:0), EC 4.2.1.59
   R-3-Hydroxyoctadecanoyl-acyl-carrierprotein- → H2O + trans-octadec-2-enoyl-[acyl-carrier protein]  (cytosol)
   Genes: CP118955_1_1356 or CP118955_1_1672

22. (3R)-3-Hydroxybutanoyl-[acyl-carrier-protein] hydro-lyase, EC 2.3.1.85, 2.3.1.86
   (R)-3-Hydroxyoctanoyl-[acyl-carrier protein] → H2O + (2E)-Octenoyl-[acp]  (cytosol)
   Genes: CP118955_1_131 or CP118955_1_1356 or CP118955_1_1672 or CP118955_1_1675 or CP118955_1_1813

23. Octanoyl-[acyl-carrier protein]:malonyl-CoA C-acyltransferase(decarboxylating, oxoacyl- and enoyl-reducing), EC 1.3.1.9
   H+ + NADH + (2E)-Octenoyl-[acp] → NAD + Octanoyl-ACP  (cytosol)
   Genes: CP118955_1_1357 or CP118955_1_1675 or CP118955_1_1813

24. Octanoyl-[acyl-carrier protein]:malonyl-[acyl-carrier-protein] C-acyltransferase (decarboxylating), EC 2.3.1.179, 2.3.1.41
   H+ + Octanoyl-ACP + Malonyl-acyl-carrierprotein- → CO2 + 3-oxodecanoyl-acp + ACP  (cytosol)
   Genes: CP118955_1_131 or CP118955_1_1674 or CP118955_1_1675 or CP118955_1_1678 or CP118955_1_1813

25. (3R)-3-Hydroxydecanoyl-[acyl-carrier-protein]:NADP+ oxidoreductase, EC 2.3.1.85, 2.3.1.86
   H+ + NADPH + 3-oxodecanoyl-acp → NADP + (R)-3-Hydroxydecanoyl-[acyl-carrier protein]  (cytosol)
   Genes: CP118955_1_1675 or CP118955_1_1813

26. (3R)-3-Hydroxybutanoyl-[acyl-carrier-protein] hydro-lyase, EC 2.3.1.85, 2.3.1.86
   (R)-3-Hydroxydecanoyl-[acyl-carrier protein] ⇌ H2O + (2E)-Decenoyl-[acp]  (cytosol)
   Genes: CP118955_1_131 or CP118955_1_1356 or CP118955_1_1672 or CP118955_1_1675 or CP118955_1_1813

27. Decanoyl-[acyl-carrier protein]:malonyl-CoA C-acyltransferase(decarboxylating, oxoacyl- and enoyl-reducing), EC 1.3.1.9
   H+ + NADH + (2E)-Decenoyl-[acp] → NAD + Decanoyl-ACP  (cytosol)
   Genes: CP118955_1_1357 or CP118955_1_1675 or CP118955_1_1813

28. Decanoyl-[acyl-carrier protein]:malonyl-[acyl-carrier-protein] C-acyltransferase (decarboxylating), EC 2.3.1.179, 2.3.1.41
   H+ + Decanoyl-ACP + Malonyl-acyl-carrierprotein- → CO2 + 3-oxododecanoyl-acp + ACP  (cytosol)
   Genes: CP118955_1_131 or CP118955_1_1674 or CP118955_1_1675 or CP118955_1_1678 or CP118955_1_1813

29. (3R)-3-Hydroxydodecanoyl-[acyl-carrier-protein]:NADP+ oxidoreductase, EC 2.3.1.85, 2.3.1.86
   NADP + D-3-Hydroxydodecanoyl-[acp] ⇌ H+ + NADPH + 3-oxododecanoyl-acp  (cytosol)
   Genes: CP118955_1_1675 or CP118955_1_1813

30. (3R)-3-Hydroxypalmitoyl-[acyl-carrier-protein] hydro-lyase, EC 2.3.1.85, 2.3.1.86
   HMA ⇌ H2O + (2E)-Tetradecenoyl-[acp]  (cytosol)
   Genes: CP118955_1_131 or CP118955_1_1356 or CP118955_1_1672 or CP118955_1_1675 or CP118955_1_1813

31. Tetradecanoyl-[acyl-carrier protein]:malonyl-CoA C-acyltransferase(decarboxylating, oxoacyl- and enoyl-reducing), EC 1.3.1.9
   H+ + NADH + (2E)-Tetradecenoyl-[acp] → NAD + Myristoyl-ACP  (cytosol)
   Genes: CP118955_1_1357 or CP118955_1_1675 or CP118955_1_1813

32. Tetradecanoyl-[acyl-carrier protein]:malonyl-[acyl-carrier-protein] C-acyltransferase (decarboxylating), EC 2.3.1.179, 2.3.1.41
   H+ + Myristoyl-ACP + Malonyl-acyl-carrierprotein- → CO2 + 3-oxohexadecanoyl-acp + ACP  (cytosol)
   Genes: CP118955_1_131 or CP118955_1_1674 or CP118955_1_1675 or CP118955_1_1678 or CP118955_1_1813

33. (3R)-3-Hydroxypalmitoyl-[acyl-carrier-protein]:NADP+ oxidoreductase, EC 2.3.1.85, 2.3.1.86
   NADP + R-3-hydroxypalmitoyl-acyl-carrierprotein- ⇌ H+ + NADPH + 3-oxohexadecanoyl-acp  (cytosol)
   Genes: CP118955_1_1675 or CP118955_1_1813

34. 4-methyl-3-oxo-hexanoyl-ACP:NADP+ oxidoreductase, EC 1.1.1.100
   H+ + NADPH + 4-methyl-3-oxo-hexanoyl-ACP ⇌ NADP + 4-methyl-3-hydroxy-hexanoyl-ACP  (cytosol)

35. 6-methyl-3-oxo-octanoyl-ACP:NADP+ oxidoreductase, EC 1.1.1.100
   H+ + NADPH + 6-methyl-3-oxo-octanoyl-ACP ⇌ NADP + 6-methyl-3-hydroxy-octanoyl-ACP  (cytosol)

36. 8-methyl-3-oxo-decanoyl-ACP:NADP+ oxidoreductase, EC 1.1.1.100
   H+ + NADPH + 8-methyl-3-oxo-decanoyl-ACP ⇌ NADP + 8-methyl-3-hydroxy-decanoyl-ACP  (cytosol)

37. 10-methyl-3-oxo-dodecanoyl-ACP:NADP+ oxidoreductase, EC 1.1.1.100
   H+ + NADPH + 10-methyl-3-oxo-dodecanoyl-ACP ⇌ NADP + 10-methyl-3-hydroxy-dodecanoyl-ACP  (cytosol)

38. 12-methyl-3-oxo-tetra-decanoyl-ACP:NADP+ oxidoreductase, EC 1.1.1.100
   H+ + NADPH + 12-methyl-3-oxo-tetra-decanoyl-ACP ⇌ NADP + 12-methyl-3-hydroxy-tetra-decanoyl-ACP  (cytosol)

39. 14-methyl-3-oxo-hexa-decanoyl-ACP:NADP+ oxidoreductase, EC 1.1.1.100
   H+ + NADPH + 14-methyl-3-oxo-hexa-decanoyl-ACP ⇌ NADP + 14-methyl-3-hydroxy-hexa-decanoyl-ACP  (cytosol)

40. 5-methyl-3-oxo-hexanoyl-ACP:NADP+ oxidoreductase, EC 1.1.1.100
   H+ + NADPH + 5-methyl-3-oxo-hexanoyl-ACP ⇌ NADP + 5-methyl-3-hydroxy-hexanoyl-ACP  (cytosol)

41. 7-methyl-3-oxo-octanoyl-ACP:NADP+ oxidoreductase, EC 1.1.1.100
   H+ + NADPH + 7-methyl-3-oxo-octanoyl-ACP ⇌ NADP + 7-methyl-3-hydroxy-octanoyl-ACP  (cytosol)

42. 9-methyl-3-oxo-decanoyl-ACP:NADP+ oxidoreductase, EC 1.1.1.100
   H+ + NADPH + 9-methyl-3-oxo-decanoyl-ACP ⇌ NADP + 9-methyl-3-hydroxy-decanoyl-ACP  (cytosol)

43. 11-methyl-3-oxo-dodecanoyl-ACP:NADP+ oxidoreductase, EC 1.1.1.100
   H+ + NADPH + 11-methyl-3-oxo-dodecanoyl-ACP ⇌ NADP + 11-methyl-3-hydroxy-dodecanoyl-ACP  (cytosol)

44. 13-methyl-3-oxo-tetra-decanoyl-ACP:NADP+ oxidoreductase, EC 1.1.1.100
   H+ + NADPH + 13-methyl-3-oxo-tetra-decanoyl-ACP ⇌ NADP + 13-methyl-3-hydroxy-tetra-decanoyl-ACP  (cytosol)

45. 15-methyl-3-oxo-hexa-decanoyl-ACP:NADP+ oxidoreductase, EC 1.1.1.100
   H+ + NADPH + 15-methyl-3-oxo-hexa-decanoyl-ACP ⇌ NADP + 15-methyl-3-hydroxy-hexa-decanoyl-ACP  (cytosol)

46. 4-methyl-3-oxo-pentanoyl-ACP:NADP+ oxidoreductase, EC 1.1.1.100
   H+ + NADPH + 4-methyl-3-oxo-pentanoyl-ACP ⇌ NADP + 4-methyl-3-hydroxy-pentanoyl-ACP  (cytosol)

47. 6-methyl-3-oxo-heptanoyl-ACP:NADP+ oxidoreductase, EC 1.1.1.100
   H+ + NADPH + 6-methyl-3-oxo-heptanoyl-ACP ⇌ NADP + 6-methyl-3-hydroxy-heptanoyl-ACP  (cytosol)

48. 8-methyl-3-oxo-nonanoyl-ACP:NADP+ oxidoreductase, EC 1.1.1.100
   H+ + NADPH + 8-methyl-3-oxo-nonanoyl-ACP ⇌ NADP + 8-methyl-3-hydroxy-nonanoyl-ACP  (cytosol)

49. 10-methyl-3-oxo-undecanoyl-ACP:NADP+ oxidoreductase, EC 1.1.1.100
   H+ + NADPH + 10-methyl-3-oxo-undecanoyl-ACP ⇌ NADP + 10-methyl-3-hydroxy-undecanoyl-ACP  (cytosol)

50. 12-methyl-3-oxo-tridecanoyl-ACP:NADP+ oxidoreductase, EC 1.1.1.100
   H+ + NADPH + 12-methyl-3-oxo-tridecanoyl-ACP ⇌ NADP + 12-methyl-3-hydroxy-tridecanoyl-ACP  (cytosol)

51. 14-methyl-3-oxo-pentadecanoyl-ACP:NADP+ oxidoreductase, EC 1.1.1.100
   H+ + NADPH + 14-methyl-3-oxo-pentadecanoyl-ACP ⇌ NADP + 14-methyl-3-hydroxy-pentadecanoyl-ACP  (cytosol)

52. 3-Hydroxyoctodecanoyl-ACP:NADP+ oxidoreductase, EC 1.1.1.100
   H+ + NADPH + 3-Oxooctodecanoyl-ACP ⇌ NADP + 3-Hydroxyoctodecanoyl-ACP  (cytosol)

53. acyl-[acyl-carrier-protein]:NAD+ oxidoreductase, EC 1.3.1.9
   H+ + NADH + trans-2,3-Dehydroacyl-[acyl-carrier protein] → NAD + Acyl-[acyl-carrier protein]  (cytosol)
   Genes: CP118955_1_1357

54. (3R)-3-Hydroxypalmitoyl-[acyl-carrier protein] hydro-lyase, EC 4.2.1.59
   R-3-hydroxypalmitoyl-acyl-carrierprotein- ⇌ H2O + 2-Hexadecenoyl-[acyl-carrier protein]  (cytosol)
   Genes: CP118955_1_1356 or CP118955_1_1672

55. rxn07579, EC 1.3.1.9
   H+ + NADH + (2E)-Octadecenoyl-[acp] → NAD + Stearoyl-[acyl-carrier protein]  (cytosol)
   Genes: CP118955_1_1357

56. 3-oxoacyl-[acyl-carrier-protein] synthase (n-C12:1), EC 2.3.1.179, 2.3.1.41
   H+ + Malonyl-acyl-carrierprotein- + cis-dec-3-enoyl-[acyl-carrier protein] → CO2 + ACP + 3-oxo-cis-dodec-5-enoyl-[acyl-carrier protein]  (cytosol)
   Genes: CP118955_1_1674

57. 3-oxoacyl-[acyl-carrier-protein] reductase (n-C12:1), EC 1.1.1.100
   H+ + NADPH + 3-oxo-cis-dodec-5-enoyl-[acyl-carrier protein] ⇌ NADP + (R)-3-hydroxy-cis-dodec-5-enoyl-[acyl-carrier protein]  (cytosol)

58. 3-hydroxyacyl-[acyl-carrier-protein] dehydratase (n-C12:1), EC 4.2.1.59
   (R)-3-hydroxy-cis-dodec-5-enoyl-[acyl-carrier protein] → H2O + trans-3-cis-5-dodecenoyl-[acyl-carrier protein]  (cytosol)
   Genes: CP118955_1_1356 or CP118955_1_1672

59. enoyl-[acyl-carrier-protein] reductase (NADH) (n-C12:1), EC 1.3.1.9
   H+ + NADH + trans-3-cis-5-dodecenoyl-[acyl-carrier protein] ⇌ NAD + cis-dodec-5-enoyl-[acyl-carrier protein]  (cytosol)
   Genes: CP118955_1_1357

60. 3-oxoacyl-[acyl-carrier-protein] synthase (n-C14:1), EC 2.3.1.179, 2.3.1.41
   H+ + Malonyl-acyl-carrierprotein- + cis-dodec-5-enoyl-[acyl-carrier protein] → CO2 + ACP + 3-oxo-cis-myristol-7-eoyl-[acyl-carrier protein]  (cytosol)
   Genes: CP118955_1_1674

61. 3-oxoacyl-[acyl-carrier-protein] reductase (n-C14:1), EC 1.1.1.100
   H+ + NADPH + 3-oxo-cis-myristol-7-eoyl-[acyl-carrier protein] ⇌ NADP + (R)-3-hydroxy-cis-myristol-7-eoyl-[acyl-carrier protein]  (cytosol)

62. 3-hydroxyacyl-[acyl-carrier-protein] dehydratase (n-C14:1), EC 4.2.1.59
   (R)-3-hydroxy-cis-myristol-7-eoyl-[acyl-carrier protein] → H2O + trans-3-cis-7-myristoleoyl-[acyl-carrier protein]  (cytosol)
   Genes: CP118955_1_1356 or CP118955_1_1672

63. enoyl-[acyl-carrier-protein] reductase (NADH) (n-C14:1), EC 1.3.1.9
   H+ + NADH + trans-3-cis-7-myristoleoyl-[acyl-carrier protein] ⇌ NAD + Tetradecenoyl-ACP  (cytosol)
   Genes: CP118955_1_1357

64. 3-oxoacyl-[acyl-carrier-protein] synthase (n-C16:1), EC 2.3.1.179, 2.3.1.41
   H+ + Malonyl-acyl-carrierprotein- + Tetradecenoyl-ACP → CO2 + ACP + 3-oxo-cis-palm-9-eoyl-[acyl-carrier protein]  (cytosol)
   Genes: CP118955_1_1674

65. 3-oxoacyl-[acyl-carrier-protein] reductase (n-C16:1), EC 1.1.1.100
   H+ + NADPH + 3-oxo-cis-palm-9-eoyl-[acyl-carrier protein] ⇌ NADP + (R)-3-hydroxy-cis-palm-9-eoyl-[acyl-carrier protein]  (cytosol)

66. 3-hydroxyacyl-[acyl-carrier-protein] dehydratase (n-C16:1), EC 4.2.1.59
   (R)-3-hydroxy-cis-palm-9-eoyl-[acyl-carrier protein] → H2O + trans-3-cis-9-palmitoleoyl-[acyl-carrier protein]  (cytosol)
   Genes: CP118955_1_1356 or CP118955_1_1672

67. enoyl-[acyl-carrier-protein] reductase (NADH) (n-C16:1), EC 1.3.1.9
   H+ + NADH + trans-3-cis-9-palmitoleoyl-[acyl-carrier protein] ⇌ NAD + Hexadecenoyl-ACP  (cytosol)
   Genes: CP118955_1_1357

68. 3-oxoacyl-[acyl-carrier-protein] synthase (n-C18:1), EC 2.3.1.179, 2.3.1.41
   H+ + Malonyl-acyl-carrierprotein- + Hexadecenoyl-ACP → CO2 + ACP + 3-oxo-cis-vacc-11-enoyl-[acyl-carrier protein]  (cytosol)
   Genes: CP118955_1_1674

69. 3-oxoacyl-[acyl-carrier-protein] reductase (n-C18:1), EC 1.1.1.100
   H+ + NADPH + 3-oxo-cis-vacc-11-enoyl-[acyl-carrier protein] ⇌ NADP + (R)-3-hydroxy-cis-vacc-11-enoyl-[acyl-carrier protein]  (cytosol)

70. 3-hydroxyacyl-[acyl-carrier-protein] dehydratase (n-C18:1), EC 4.2.1.59
   (R)-3-hydroxy-cis-vacc-11-enoyl-[acyl-carrier protein] → H2O + trans-3-cis-11-vacceoyl-[acyl-carrier protein]  (cytosol)
   Genes: CP118955_1_1356 or CP118955_1_1672

71. enoyl-[acyl-carrier-protein] reductase (NADH) (n-C18:1), EC 1.3.1.9
   H+ + NADH + trans-3-cis-11-vacceoyl-[acyl-carrier protein] ⇌ NAD + Octadecenoyl-ACP  (cytosol)
   Genes: CP118955_1_1357

72. beta-ketoacyl-ACP synthase (2), EC 2.3.1.180
   H+ + Acetyl-CoA + Malonyl-acyl-carrierprotein- → CO2 + CoA + Acetoacetyl-ACP  (cytosol)
   Genes: CP118955_1_1678

73. b-ketoacyl synthetase (Iso-C14:0), EC 2.3.1.179, 2.3.1.41
   12 H+ + 8 NADPH + 4 Malonyl-acyl-carrierprotein- + Iso-C6:0 ACP → 4 H2O + 4 CO2 + 8 NADP + 4 ACP + Iso-C14:0 ACP  (cytosol)
   Genes: CP118955_1_1674

74. b-ketoacyl synthetase (Iso-C15:0), EC 2.3.1.179, 2.3.1.41
   12 H+ + 8 NADPH + 4 Malonyl-acyl-carrierprotein- + Iso-C7:0 ACP → 4 H2O + 4 CO2 + 8 NADP + 4 ACP + iso-C15:0 ACP  (cytosol)
   Genes: CP118955_1_1674

75. b-ketoacyl synthetase (C15:0), EC 2.3.1.179, 2.3.1.41
   15 H+ + 10 NADPH + 5 Malonyl-acyl-carrierprotein- + Fatty Acid (n-C5:0 ACP) → 5 H2O + 5 CO2 + 10 NADP + 5 ACP + pentadecanoyl-ACP (n-C15:0ACP)  (cytosol)
   Genes: CP118955_1_1674

76. b-ketoacyl synthetase (Iso-C16:0), EC 2.3.1.179, 2.3.1.41
   15 H+ + 10 NADPH + 5 Malonyl-acyl-carrierprotein- + Iso-C6:0 ACP → 5 H2O + 5 CO2 + 10 NADP + 5 ACP + Iso-C16:0 ACP  (cytosol)
   Genes: CP118955_1_1674

77. b-ketoacyl synthetase (C17:0), EC 2.3.1.179, 2.3.1.41
   18 H+ + 12 NADPH + 6 Malonyl-acyl-carrierprotein- + Fatty Acid (n-C5:0 ACP) → 6 H2O + 6 CO2 + 12 NADP + 6 ACP + heptadecanoyl-ACP (n-C17:0ACP)  (cytosol)
   Genes: CP118955_1_1674